A KEGG organism pathway
Organism: Sulfurospirillum halorespirans (Prokaryotes > Bacteria > Campylobacterota > Sulfurospirillum)
Projected from a reference pathway through KEGG orthologs, so not all of it need apply to this organism.

Reaction sequence 1:
1. Pyruvate => (S)-2-Acetolactate. (S)-2-Acetolactate + CO2 <=> 2 Pyruvate (R00226, EC 2.2.1.6). Catalysed by acetolactate synthase I/II/III large subunit: SHALO_1601, SHALO_2225; acetolactate synthase I/III small subunit: SHALO_1602.
2. (S)-2-Acetolactate <=> 3-Hydroxy-3-methyl-2-oxobutanoic acid (R05071, EC 1.1.1.86). Catalysed by ketol-acid reductoisomerase: SHALO_1125.
3. 3-Hydroxy-3-methyl-2-oxobutanoic acid => (R)-2,3-Dihydroxy-3-methylbutanoate. (R)-2,3-Dihydroxy-3-methylbutanoate + NADP+ <=> 3-Hydroxy-3-methyl-2-oxobutanoic acid + NADPH + H+ (R04440, EC 1.1.1.86). Catalysed by ketol-acid reductoisomerase: SHALO_1125.
  Alternative to steps 2-3: (S)-2-Acetolactate => (R)-2,3-Dihydroxy-3-methylbutanoate. (R)-2,3-Dihydroxy-3-methylbutanoate + NADP+ <=> (S)-2-Acetolactate + NADPH + H+ (R04439, EC 1.1.1.86). Catalysed by ketol-acid reductoisomerase: SHALO_1125.
4. (R)-2,3-Dihydroxy-3-methylbutanoate => 3-Methyl-2-oxobutanoic acid. (R)-2,3-Dihydroxy-3-methylbutanoate <=> 3-Methyl-2-oxobutanoic acid + H2O (R04441, EC 4.2.1.9). Catalysed by dihydroxy-acid dehydratase: SHALO_0084.
5. 3-Methyl-2-oxobutanoic acid <=> L-Valine. L-Valine + 2-Oxoglutarate <=> 3-Methyl-2-oxobutanoic acid + L-Glutamate (R01214, EC 2.6.1.42). Catalysed by branched-chain amino acid aminotransferase: SHALO_0225.
6. New starting compound: 2-Oxobutanoate => (S)-2-Aceto-2-hydroxybutanoate. Pyruvate + 2-Oxobutanoate <=> (S)-2-Aceto-2-hydroxybutanoate + CO2 (R08648, EC 2.2.1.6). Catalysed by acetolactate synthase I/II/III large subunit: SHALO_1601, SHALO_2225; acetolactate synthase I/III small subunit: SHALO_1602.
7. (S)-2-Aceto-2-hydroxybutanoate <=> (R)-3-Hydroxy-3-methyl-2-oxopentanoate (R05069, EC 1.1.1.86). Catalysed by ketol-acid reductoisomerase: SHALO_1125.
8. (R)-3-Hydroxy-3-methyl-2-oxopentanoate => (R)-2,3-Dihydroxy-3-methylpentanoate. (R)-2,3-Dihydroxy-3-methylpentanoate + NADP+ <=> (R)-3-Hydroxy-3-methyl-2-oxopentanoate + NADPH + H+ (R05068, EC 1.1.1.86). Catalysed by ketol-acid reductoisomerase: SHALO_1125.
9. (R)-2,3-Dihydroxy-3-methylpentanoate => (S)-3-Methyl-2-oxopentanoic acid. (R)-2,3-Dihydroxy-3-methylpentanoate <=> (S)-3-Methyl-2-oxopentanoic acid + H2O (R05070, EC 4.2.1.9). Catalysed by dihydroxy-acid dehydratase: SHALO_0084.
10. (S)-3-Methyl-2-oxopentanoic acid <=> L-Isoleucine. L-Isoleucine + 2-Oxoglutarate <=> (S)-3-Methyl-2-oxopentanoic acid + L-Glutamate (R02199, EC 2.6.1.42). Catalysed by branched-chain amino acid aminotransferase: SHALO_0225.

Reaction sequence 2:
1. L-Aspartate => 4-Phospho-L-aspartate. ATP + L-Aspartate <=> ADP + 4-Phospho-L-aspartate (R00480, EC 2.7.2.4). Catalysed by aspartate kinase: SHALO_1733.
2. 4-Phospho-L-aspartate => L-Aspartate 4-semialdehyde. L-Aspartate 4-semialdehyde + Orthophosphate + NADP+ <=> 4-Phospho-L-aspartate + NADPH + H+ (R02291, EC 1.2.1.11). Catalysed by aspartate-semialdehyde dehydrogenase: SHALO_0401.
3. L-Aspartate 4-semialdehyde => (2S,4S)-4-Hydroxy-2,3,4,5-tetrahydrodipicolinate. L-Aspartate 4-semialdehyde + Pyruvate <=> (2S,4S)-4-Hydroxy-2,3,4,5-tetrahydrodipicolinate + H2O (R10147, EC 4.3.3.7). Catalysed by 4-hydroxy-tetrahydrodipicolinate synthase: SHALO_1440.
4. (2S,4S)-4-Hydroxy-2,3,4,5-tetrahydrodipicolinate => 2,3,4,5-Tetrahydrodipicolinate. 2,3,4,5-Tetrahydrodipicolinate + NAD+ + H2O <=> (2S,4S)-4-Hydroxy-2,3,4,5-tetrahydrodipicolinate + NADH + H+ (R04198, EC 1.17.1.8). Catalysed by 4-hydroxy-tetrahydrodipicolinate reductase: SHALO_0218. Alternatively: 2,3,4,5-Tetrahydrodipicolinate + NADP+ + H2O <=> (2S,4S)-4-Hydroxy-2,3,4,5-tetrahydrodipicolinate + NADPH + H+ (R04199, EC 1.17.1.8). Catalysed by 4-hydroxy-tetrahydrodipicolinate reductase: SHALO_0218.
5. 2,3,4,5-Tetrahydrodipicolinate => N-Succinyl-2-L-amino-6-oxoheptanedioate. Succinyl-CoA + 2,3,4,5-Tetrahydrodipicolinate + H2O <=> CoA + N-Succinyl-2-L-amino-6-oxoheptanedioate (R04365, EC 2.3.1.117). Catalysed by 2,3,4,5-tetrahydropyridine-2,6-dicarboxylate N-succinyltransferase: SHALO_2150.
6. N-Succinyl-2-L-amino-6-oxoheptanedioate => N-Succinyl-LL-2,6-diaminoheptanedioate. N-Succinyl-LL-2,6-diaminoheptanedioate + 2-Oxoglutarate <=> N-Succinyl-2-L-amino-6-oxoheptanedioate + L-Glutamate (R04475, EC 2.6.1.17). Catalysed by acetylornithine/N-succinyldiaminopimelate aminotransferase: SHALO_1137.
7. N-Succinyl-LL-2,6-diaminoheptanedioate => LL-2,6-Diaminoheptanedioate. N-Succinyl-LL-2,6-diaminoheptanedioate + H2O <=> Succinate + LL-2,6-Diaminoheptanedioate (R02734, EC 3.5.1.18). Catalysed by succinyl-diaminopimelate desuccinylase: SHALO_0660.
8. LL-2,6-Diaminoheptanedioate <=> meso-2,6-Diaminoheptanedioate (R02735, EC 5.1.1.7). Catalysed by diaminopimelate epimerase: SHALO_0115.
9. meso-2,6-Diaminoheptanedioate => L-Lysine. meso-2,6-Diaminoheptanedioate <=> L-Lysine + CO2 (R00451, EC 4.1.1.20). Catalysed by diaminopimelate decarboxylase: SHALO_0256.

Reaction sequence 3:
1. 5-Phospho-alpha-D-ribose 1-diphosphate => 1-(5-Phospho-D-ribosyl)-ATP. 1-(5-Phospho-D-ribosyl)-ATP + Diphosphate <=> ATP + 5-Phospho-alpha-D-ribose 1-diphosphate (R01071, EC 2.4.2.17). Catalysed by ATP phosphoribosyltransferase: SHALO_0756.
2. 1-(5-Phospho-D-ribosyl)-ATP => Phosphoribosyl-AMP. 1-(5-Phospho-D-ribosyl)-ATP + H2O <=> Phosphoribosyl-AMP + Diphosphate (R04035, EC 3.6.1.31). Catalysed by phosphoribosyl-AMP cyclohydrolase / phosphoribosyl-ATP pyrophosphohydrolase: SHALO_0223.
3. Phosphoribosyl-AMP => 5-(5-Phospho-D-ribosylaminoformimino)-1-(5-phosphoribosyl)-imidazole-4-carboxamide. Phosphoribosyl-AMP + H2O <=> 5-(5-Phospho-D-ribosylaminoformimino)-1-(5-phosphoribosyl)-imidazole-4-carboxamide (R04037, EC 3.5.4.19). Catalysed by phosphoribosyl-AMP cyclohydrolase / phosphoribosyl-ATP pyrophosphohydrolase: SHALO_0223.
4. 5-(5-Phospho-D-ribosylaminoformimino)-1-(5-phosphoribosyl)-imidazole-4-carboxamide <=> N-(5'-Phospho-D-1'-ribulosylformimino)-5-amino-1-(5''-phospho-D-ribosyl)-4-imidazolecarboxamide (R04640, EC 5.3.1.16). Catalysed by phosphoribosylformimino-5-aminoimidazole carboxamide ribotide isomerase: SHALO_2207.
5. N-(5'-Phospho-D-1'-ribulosylformimino)-5-amino-1-(5''-phospho-D-ribosyl)-4-imidazolecarboxamide => D-erythro-1-(Imidazol-4-yl)glycerol 3-phosphate. N-(5'-Phospho-D-1'-ribulosylformimino)-5-amino-1-(5''-phospho-D-ribosyl)-4-imidazolecarboxamide + L-Glutamine <=> D-erythro-1-(Imidazol-4-yl)glycerol 3-phosphate + 1-(5'-Phosphoribosyl)-5-amino-4-imidazolecarboxamide + L-Glutamate (R04558, EC 4.3.2.10). Catalysed by imidazole glycerol-phosphate synthase subunit HisF: SHALO_0104; imidazole glycerol-phosphate synthase subunit HisH: SHALO_2208.
6. D-erythro-1-(Imidazol-4-yl)glycerol 3-phosphate => 3-(Imidazol-4-yl)-2-oxopropyl phosphate. D-erythro-1-(Imidazol-4-yl)glycerol 3-phosphate <=> 3-(Imidazol-4-yl)-2-oxopropyl phosphate + H2O (R03457, EC 4.2.1.19). Catalysed by imidazoleglycerol-phosphate dehydratase: SHALO_0867.
7. 3-(Imidazol-4-yl)-2-oxopropyl phosphate => L-Histidinol phosphate. L-Histidinol phosphate + 2-Oxoglutarate <=> 3-(Imidazol-4-yl)-2-oxopropyl phosphate + L-Glutamate (R03243, EC 2.6.1.9). Catalysed by histidinol-phosphate aminotransferase: SHALO_0258.
8. L-Histidinol phosphate => L-Histidinol. L-Histidinol phosphate + H2O <=> L-Histidinol + Orthophosphate (R03013, EC 3.1.3.15). Catalysed by histidinol-phosphatase (PHP family): SHALO_2044.
9. L-Histidinol => L-Histidinal. L-Histidinol + NAD+ <=> L-Histidinal + NADH + H+ (R03012, EC 1.1.1.23). Catalysed by histidinol dehydrogenase: SHALO_1692.
10. L-Histidinal => L-Histidine. L-Histidinal + H2O + NAD+ <=> L-Histidine + NADH + H+ (R01163, EC 1.1.1.23). Catalysed by histidinol dehydrogenase: SHALO_1692.

Reaction sequence 4:
1. Phosphoenolpyruvate + D-Erythrose 4-phosphate => 2-Dehydro-3-deoxy-D-arabino-heptonate 7-phosphate. Phosphoenolpyruvate + D-Erythrose 4-phosphate + H2O <=> 2-Dehydro-3-deoxy-D-arabino-heptonate 7-phosphate + Orthophosphate (R01826, EC 2.5.1.54). Catalysed by 3-deoxy-7-phosphoheptulonate synthase: SHALO_1575.
2. 2-Dehydro-3-deoxy-D-arabino-heptonate 7-phosphate => 3-Dehydroquinate. 2-Dehydro-3-deoxy-D-arabino-heptonate 7-phosphate <=> 3-Dehydroquinate + Orthophosphate (R03083, EC 4.2.3.4). Catalysed by 3-dehydroquinate synthase: SHALO_1646.
3. 3-Dehydroquinate => 3-Dehydroshikimate. 3-Dehydroquinate <=> 3-Dehydroshikimate + H2O (R03084, EC 4.2.1.10). Catalysed by 3-dehydroquinate dehydratase II: SHALO_0375.
4. 3-Dehydroshikimate => Shikimate. Shikimate + NADP+ <=> 3-Dehydroshikimate + NADPH + H+ (R02413, EC 1.1.1.25). Catalysed by shikimate dehydrogenase: SHALO_0741.
5. Shikimate => Shikimate 3-phosphate. ATP + Shikimate <=> ADP + Shikimate 3-phosphate (R02412, EC 2.7.1.71). Catalysed by shikimate kinase: SHALO_2197.
6. Shikimate 3-phosphate => 5-O-(1-Carboxyvinyl)-3-phosphoshikimate. Phosphoenolpyruvate + Shikimate 3-phosphate <=> Orthophosphate + 5-O-(1-Carboxyvinyl)-3-phosphoshikimate (R03460, EC 2.5.1.19). Catalysed by 3-phosphoshikimate 1-carboxyvinyltransferase: SHALO_0800.
7. 5-O-(1-Carboxyvinyl)-3-phosphoshikimate => Chorismate. 5-O-(1-Carboxyvinyl)-3-phosphoshikimate <=> Chorismate + Orthophosphate (R01714, EC 4.2.3.5). Catalysed by chorismate synthase: SHALO_2451.

Reaction sequence 5:
1. Chorismate => Anthranilate. Chorismate + Ammonia <=> Anthranilate + Pyruvate + H2O (R00985, EC 4.1.3.27). Catalysed by anthranilate synthase component I: SHALO_0742; anthranilate synthase component II: SHALO_2085. Alternatively: Chorismate + L-Glutamine <=> Anthranilate + Pyruvate + L-Glutamate (R00986, EC 4.1.3.27). Catalysed by anthranilate synthase component I: SHALO_0742; anthranilate synthase component II: SHALO_2085.
2. Anthranilate => N-(5-Phospho-D-ribosyl)anthranilate. N-(5-Phospho-D-ribosyl)anthranilate + Diphosphate <=> Anthranilate + 5-Phospho-alpha-D-ribose 1-diphosphate (R01073, EC 2.4.2.18). Catalysed by anthranilate phosphoribosyltransferase: SHALO_1473.
3. N-(5-Phospho-D-ribosyl)anthranilate <=> 1-(2-Carboxyphenylamino)-1-deoxy-D-ribulose 5-phosphate (R03509, EC 5.3.1.24). Catalysed by phosphoribosylanthranilate isomerase: SHALO_1987.
4. 1-(2-Carboxyphenylamino)-1-deoxy-D-ribulose 5-phosphate => Indoleglycerol phosphate. 1-(2-Carboxyphenylamino)-1-deoxy-D-ribulose 5-phosphate <=> Indoleglycerol phosphate + CO2 + H2O (R03508, EC 4.1.1.48). Catalysed by indole-3-glycerol phosphate synthase: SHALO_1586.
5. Indoleglycerol phosphate => L-Tryptophan. L-Serine + Indoleglycerol phosphate <=> L-Tryptophan + D-Glyceraldehyde 3-phosphate + H2O (R02722, EC 4.2.1.20). Catalysed by tryptophan synthase alpha chain: SHALO_0553; tryptophan synthase beta chain: SHALO_1097, SHALO_2111.

Reaction sequence 6:
1. Glycerone phosphate <=> D-Glyceraldehyde 3-phosphate. D-Glyceraldehyde 3-phosphate <=> Glycerone phosphate (R01015, EC 5.3.1.1). Catalysed by triosephosphate isomerase (TIM): SHALO_0573.
2. D-Glyceraldehyde 3-phosphate <=> 3-Phospho-D-glyceroyl phosphate. D-Glyceraldehyde 3-phosphate + Orthophosphate + NAD+ <=> 3-Phospho-D-glyceroyl phosphate + NADH + H+ (R01061, EC 1.2.1.12). Catalysed by glyceraldehyde 3-phosphate dehydrogenase (phosphorylating): SHALO_0571.
3. 3-Phospho-D-glyceroyl phosphate <=> 3-Phospho-D-glycerate. ATP + 3-Phospho-D-glycerate <=> ADP + 3-Phospho-D-glyceroyl phosphate (R01512, EC 2.7.2.3). Catalysed by phosphoglycerate kinase: SHALO_0572.
4. 3-Phospho-D-glycerate <=> 2-Phospho-D-glycerate. 2-Phospho-D-glycerate <=> 3-Phospho-D-glycerate (R01518, EC 5.4.2.12). Catalysed by 2,3-bisphosphoglycerate-independent phosphoglycerate mutase: SHALO_2278.
5. 2-Phospho-D-glycerate <=> Phosphoenolpyruvate. 2-Phospho-D-glycerate <=> Phosphoenolpyruvate + H2O (R00658, EC 4.2.1.11). Catalysed by enolase 1/2/3: SHALO_2934.
6. Phosphoenolpyruvate => Pyruvate. ATP + Pyruvate <=> ADP + Phosphoenolpyruvate (R00200, EC 2.7.1.40). Catalysed by pyruvate kinase: SHALO_0668.

Reaction sequence 7:
1. L-Aspartate => 4-Phospho-L-aspartate. Reaction R00480 (SHALO_1733), as in step 1 of reaction sequence 2.
2. 4-Phospho-L-aspartate => L-Aspartate 4-semialdehyde. Reaction R02291 (SHALO_0401), as in step 2 of reaction sequence 2.
3. L-Aspartate 4-semialdehyde => L-Homoserine. L-Homoserine + NAD+ <=> L-Aspartate 4-semialdehyde + NADH + H+ (R01773, EC 1.1.1.3). Catalysed by homoserine dehydrogenase: SHALO_0214. Alternatively: L-Homoserine + NADP+ <=> L-Aspartate 4-semialdehyde + NADPH + H+ (R01775, EC 1.1.1.3). Catalysed by homoserine dehydrogenase: SHALO_0214.
4. L-Homoserine => O-Phospho-L-homoserine. ATP + L-Homoserine <=> ADP + O-Phospho-L-homoserine (R01771, EC 2.7.1.39). Catalysed by homoserine kinase: SHALO_0291.
5. O-Phospho-L-homoserine => L-Threonine. O-Phospho-L-homoserine + H2O <=> L-Threonine + Orthophosphate (R01466, EC 4.2.3.1). Catalysed by threonine synthase: SHALO_1707.

Reaction sequence 8:
1. L-Glutamate => N-Acetyl-L-glutamate. Acetyl-CoA + L-Glutamate <=> CoA + N-Acetyl-L-glutamate (R00259, EC 2.3.1.1). Catalysed by amino-acid N-acetyltransferase: SHALO_0872; glutamate N-acetyltransferase / amino-acid N-acetyltransferase: SHALO_1989.
2. N-Acetyl-L-glutamate => N-Acetyl-L-glutamate 5-phosphate. ATP + N-Acetyl-L-glutamate <=> ADP + N-Acetyl-L-glutamate 5-phosphate (R02649, EC 2.7.2.8). Catalysed by acetylglutamate kinase: SHALO_1706.
3. N-Acetyl-L-glutamate 5-phosphate => N-Acetyl-L-glutamate 5-semialdehyde. N-Acetyl-L-glutamate 5-semialdehyde + Orthophosphate + NADP+ <=> N-Acetyl-L-glutamate 5-phosphate + NADPH + H+ (R03443, EC 1.2.1.38). Catalysed by N-acetyl-gamma-glutamyl-phosphate reductase: SHALO_0244.
4. N-Acetyl-L-glutamate 5-semialdehyde => N-Acetylornithine. N-Acetylornithine + 2-Oxoglutarate <=> N-Acetyl-L-glutamate 5-semialdehyde + L-Glutamate (R02283, EC 2.6.1.11). Catalysed by acetylornithine/N-succinyldiaminopimelate aminotransferase: SHALO_1137.
5. N-Acetylornithine => L-Ornithine. N-Acetylornithine + L-Glutamate <=> L-Ornithine + N-Acetyl-L-glutamate (R02282, EC 2.3.1.35). Catalysed by glutamate N-acetyltransferase / amino-acid N-acetyltransferase: SHALO_1989.

Reaction sequence 9:
1. D-Fructose 6-phosphate + D-Glyceraldehyde 3-phosphate <=> D-Erythrose 4-phosphate + D-Xylulose 5-phosphate (R01067, EC 2.2.1.1). Catalysed by transketolase: SHALO_2401.
2. D-Erythrose 4-phosphate + D-Fructose 6-phosphate <=> Sedoheptulose 7-phosphate + D-Glyceraldehyde 3-phosphate. Sedoheptulose 7-phosphate + D-Glyceraldehyde 3-phosphate <=> D-Erythrose 4-phosphate + D-Fructose 6-phosphate (R08575, EC 2.2.1.2). Catalysed by transaldolase: SHALO_0251.
3. Sedoheptulose 7-phosphate + D-Glyceraldehyde 3-phosphate <=> D-Ribose 5-phosphate + D-Xylulose 5-phosphate (R01641, EC 2.2.1.1). Catalysed by transketolase: SHALO_2401.
4. D-Xylulose 5-phosphate <=> D-Ribulose 5-phosphate. D-Ribulose 5-phosphate <=> D-Xylulose 5-phosphate (R01529, EC 5.1.3.1). Catalysed by ribulose-phosphate 3-epimerase: SHALO_1988.
5. D-Ribulose 5-phosphate <=> D-Ribose 5-phosphate. D-Ribose 5-phosphate <=> D-Ribulose 5-phosphate (R01056, EC 5.3.1.6). Catalysed by ribose 5-phosphate isomerase B: SHALO_1100.

Reaction sequence 10:
1. Oxaloacetate + Acetyl-CoA => Citrate. Citrate + CoA <=> Acetyl-CoA + H2O + Oxaloacetate (R00351, EC 2.3.3.1, 2.3.3.5). Catalysed by citrate synthase: SHALO_2931; 2-methylcitrate synthase: SHALO_1940.
2. Citrate => Isocitrate. Citrate <=> cis-Aconitate + H2O (R01325, EC 4.2.1.3). Catalysed by aconitate hydratase 2 / 2-methylisocitrate dehydratase: SHALO_1559. Then: Isocitrate <=> cis-Aconitate + H2O (R01900, EC 4.2.1.3). Catalysed by aconitate hydratase 2 / 2-methylisocitrate dehydratase: SHALO_1559. Alternatively: Citrate <=> Isocitrate (R01324, EC 4.2.1.3). Catalysed by aconitate hydratase 2 / 2-methylisocitrate dehydratase: SHALO_1559.
3. Isocitrate => 2-Oxoglutarate. Isocitrate + NADP+ <=> Oxalosuccinate + NADPH + H+ (R01899, EC 1.1.1.42). Catalysed by isocitrate dehydrogenase: SHALO_1419. Then: Oxalosuccinate <=> 2-Oxoglutarate + CO2 (R00268, EC 1.1.1.42). Catalysed by isocitrate dehydrogenase: SHALO_1419. Alternatively: Isocitrate + NADP+ <=> 2-Oxoglutarate + CO2 + NADPH + H+ (R00267, EC 1.1.1.42). Catalysed by isocitrate dehydrogenase: SHALO_1419.

Reaction sequence 11:
1. L-Glutamate => L-Glutamyl 5-phosphate. ATP + L-Glutamate <=> ADP + L-Glutamyl 5-phosphate (R00239, EC 2.7.2.11). Catalysed by glutamate 5-kinase: SHALO_0672.
2. L-Glutamyl 5-phosphate => L-Glutamate 5-semialdehyde. L-Glutamate 5-semialdehyde + Orthophosphate + NADP+ <=> L-Glutamyl 5-phosphate + NADPH + H+ (R03313, EC 1.2.1.41). Catalysed by glutamate-5-semialdehyde dehydrogenase: SHALO_1580.
3. L-Glutamate 5-semialdehyde => (S)-1-Pyrroline-5-carboxylate. L-Glutamate 5-semialdehyde <=> (S)-1-Pyrroline-5-carboxylate + H2O (R03314). Non-enzymatic.
4. (S)-1-Pyrroline-5-carboxylate => L-Proline. L-Proline + NADP+ <=> (S)-1-Pyrroline-5-carboxylate + NADPH + H+ (R01251, EC 1.5.1.2). Catalysed by pyrroline-5-carboxylate reductase: SHALO_2168.

Reaction sequence 12:
1. Carbamoyl phosphate + L-Ornithine => L-Citrulline. Carbamoyl phosphate + L-Ornithine <=> Orthophosphate + L-Citrulline (R01398, EC 2.1.3.3). Catalysed by ornithine carbamoyltransferase: SHALO_0527.
2. L-Citrulline + L-Aspartate => N-(L-Arginino)succinate. ATP + L-Citrulline + L-Aspartate <=> AMP + Diphosphate + N-(L-Arginino)succinate (R01954, EC 6.3.4.5). Catalysed by argininosuccinate synthase: SHALO_1471.
3. N-(L-Arginino)succinate => L-Arginine + Fumarate. N-(L-Arginino)succinate <=> Fumarate + L-Arginine (R01086, EC 4.3.2.1). Catalysed by argininosuccinate lyase: SHALO_0796.

Reaction sequence 13:
1. L-Serine => O-Acetyl-L-serine. L-Serine + Acetyl-CoA <=> O-Acetyl-L-serine + CoA (R00586, EC 2.3.1.30). Catalysed by serine O-acetyltransferase: SHALO_1613.
2. O-Acetyl-L-serine + Hydrogen sulfide => L-Cysteine. O-Acetyl-L-serine + Hydrogen sulfide <=> L-Cysteine + Acetate (R00897, EC 2.5.1.47). Catalysed by cysteine synthase: SHALO_1686.

Reaction sequence 14 (genes listed for only part of it):
1. L-Aspartate => 4-Phospho-L-aspartate. Reaction R00480 (SHALO_1733), as in step 1 of reaction sequence 2.
2. 4-Phospho-L-aspartate => L-Aspartate 4-semialdehyde. Reaction R02291 (SHALO_0401), as in step 2 of reaction sequence 2.
3. L-Aspartate 4-semialdehyde => L-Homoserine. Reaction R01773 (SHALO_0214), as in step 3 of reaction sequence 7. Alternatively: Reaction R01775 (SHALO_0214), as in step 3 of reaction sequence 7.
4. L-Homoserine => O-Succinyl-L-homoserine. Succinyl-CoA + L-Homoserine <=> CoA + O-Succinyl-L-homoserine (R01777, EC 2.3.1.46). Catalysed by homoserine O-acetyltransferase/O-succinyltransferase: SHALO_0652.
5. O-Succinyl-L-homoserine => L-Cystathionine. Reaction R03260. No gene is listed for this step.
6. From the product of step 3: L-Homoserine => O-Phospho-L-homoserine. Reaction R01771 (SHALO_0291), as in step 4 of reaction sequence 7.
7. O-Phospho-L-homoserine => L-Cystathionine. Reaction R13363. No gene is listed for this step.
8. L-Cystathionine => L-Homocysteine. L-Cystathionine + H2O <=> L-Homocysteine + Ammonia + Pyruvate (R01286, EC 4.4.1.13). Catalysed by cysteine-S-conjugate beta-lyase: SHALO_1810.
9. L-Homocysteine => L-Methionine. 5-Methyltetrahydrofolate + L-Homocysteine <=> Tetrahydrofolate + L-Methionine (R00946, EC 2.1.1.13). Catalysed by 5-methyltetrahydrofolate--homocysteine methyltransferase: SHALO_1879. Alternatively: 5-Methyltetrahydropteroyltri-L-glutamate + L-Homocysteine <=> Tetrahydropteroyltri-L-glutamate + L-Methionine (R04405, EC 2.1.1.14). Catalysed by 5-methyltetrahydropteroyltriglutamate--homocysteine methyltransferase: SHALO_1087.

Reaction sequence 15:
1. Chorismate <=> Prephenate (R01715, EC 5.4.99.5). Catalysed by chorismate mutase / prephenate dehydratase: SHALO_0257.
2. Prephenate => 3-(4-Hydroxyphenyl)pyruvate. Prephenate + NAD+ <=> 3-(4-Hydroxyphenyl)pyruvate + CO2 + NADH + H+ (R01728, EC 1.3.1.12). Catalysed by prephenate dehydrogenase: SHALO_0275.
3. 3-(4-Hydroxyphenyl)pyruvate => L-Tyrosine. L-Tyrosine + 2-Oxoglutarate <=> 3-(4-Hydroxyphenyl)pyruvate + L-Glutamate (R00734, EC 2.6.1.1, 2.6.1.9). Catalysed by aspartate aminotransferase: SHALO_1606; histidinol-phosphate aminotransferase: SHALO_0258.

Reaction sequence 16 (genes listed for only part of it):
1. Pyruvate => (R)-2-Methylmalate. Reaction R07399. No gene is listed for this step.
2. (R)-2-Methylmalate => 2-Methylmaleate. (R)-2-Methylmalate <=> 2-Methylmaleate + H2O (R03896, EC 4.2.1.35). Catalysed by 3-isopropylmalate/(R)-2-methylmalate dehydratase large subunit: SHALO_0017, SHALO_2960; 3-isopropylmalate/(R)-2-methylmalate dehydratase small subunit: SHALO_0018, SHALO_1904.
3. 2-Methylmaleate => D-erythro-3-Methylmalate. 2-Methylmaleate + H2O <=> D-erythro-3-Methylmalate (R03898, EC 4.2.1.35). Catalysed by 3-isopropylmalate/(R)-2-methylmalate dehydratase large subunit: SHALO_0017, SHALO_2960; 3-isopropylmalate/(R)-2-methylmalate dehydratase small subunit: SHALO_0018, SHALO_1904.
4. D-erythro-3-Methylmalate => 2-Oxobutanoate. 2-Oxobutanoate + CO2 + NADH + H+ <=> D-erythro-3-Methylmalate + NAD+ (R00994, EC 1.1.1.85). Catalysed by 3-isopropylmalate dehydrogenase: SHALO_1903.

Reaction sequence 17 (genes listed for only part of it):
1. L-Methionine => S-Adenosyl-L-methionine. Orthophosphate + Diphosphate + S-Adenosyl-L-methionine <=> ATP + L-Methionine + H2O (R00177, EC 2.5.1.6). Catalysed by S-adenosylmethionine synthetase: SHALO_2004.
2. S-Adenosyl-L-methionine <=> S-Adenosyl-L-homocysteine (R10404, EC 2.1.1.-). Catalysed by putative AdoMet-dependent methyltransferase: SHALO_0041.
3. S-Adenosyl-L-homocysteine => S-Ribosyl-L-homocysteine. Reaction R00194. No gene is listed for this step.
4. S-Ribosyl-L-homocysteine => L-Homocysteine. S-Ribosyl-L-homocysteine <=> (S)-4,5-Dihydroxypentane-2,3-dione + L-Homocysteine (R01291, EC 4.4.1.21). Catalysed by S-ribosylhomocysteine lyase: SHALO_2330.
5. L-Homocysteine => L-Cystathionine. Reaction R10305. No gene is listed for this step.
6. L-Cystathionine => L-Cysteine. Reaction R01001. No gene is listed for this step.

Reaction sequence 18 (genes listed for only part of it):
1. 3-Phospho-D-glycerate <=> 3-Phosphonooxypyruvate. 3-Phospho-D-glycerate + NAD+ <=> 3-Phosphonooxypyruvate + NADH + H+ (R01513, EC 1.1.1.95). Catalysed by D-3-phosphoglycerate dehydrogenase / 2-oxoglutarate reductase: SHALO_0804, SHALO_2819.
2. 3-Phosphonooxypyruvate <=> O-Phospho-L-serine. Reaction R04173. No gene is listed for this step.
3. O-Phospho-L-serine => L-Serine. O-Phospho-L-serine + H2O <=> L-Serine + Orthophosphate (R00582, EC 3.1.3.3). Catalysed by phosphoserine phosphatase: SHALO_0250.

Further reactions:
  L-Threonine => 2-Oxobutanoate. L-Threonine <=> 2-Oxobutanoate + Ammonia (R00996, EC 4.3.1.19). Catalysed by threonine dehydratase: SHALO_1569.
  D-Fructose 1,6-bisphosphate <=> D-Glyceraldehyde 3-phosphate. D-Fructose 1,6-bisphosphate <=> Glycerone phosphate + D-Glyceraldehyde 3-phosphate (R01068, EC 4.1.2.13). Catalysed by fructose-bisphosphate aldolase, class II: SHALO_1694.
  Prephenate => Phenylpyruvate. Prephenate <=> Phenylpyruvate + H2O + CO2 (R01373, EC 4.2.1.51). Catalysed by chorismate mutase / prephenate dehydratase: SHALO_0257.
  Phenylpyruvate => L-Phenylalanine. L-Phenylalanine + 2-Oxoglutarate <=> Phenylpyruvate + L-Glutamate (R00694, EC 2.6.1.1, 2.6.1.9). Catalysed by aspartate aminotransferase: SHALO_1606; histidinol-phosphate aminotransferase: SHALO_0258.
  L-Arogenate => L-Phenylalanine. L-Arogenate <=> L-Phenylalanine + H2O + CO2 (R00691, EC 4.2.1.51). Catalysed by chorismate mutase / prephenate dehydratase: SHALO_0257.
  D-Ribose 5-phosphate => 5-Phospho-alpha-D-ribose 1-diphosphate. ATP + D-Ribose 5-phosphate <=> AMP + 5-Phospho-alpha-D-ribose 1-diphosphate (R01049, EC 2.7.6.1). Catalysed by ribose-phosphate pyrophosphokinase: SHALO_0392.
  Pyruvate => Oxaloacetate. ATP + Pyruvate + HCO3- <=> ADP + Orthophosphate + Oxaloacetate (R00344, EC 6.4.1.1). Catalysed by pyruvate carboxylase subunit A: SHALO_2302; pyruvate carboxylase subunit B: SHALO_0793.
  3-Methyl-2-oxobutanoic acid => alpha-Isopropylmalate. alpha-Isopropylmalate + CoA <=> Acetyl-CoA + 3-Methyl-2-oxobutanoic acid + H2O (R01213, EC 2.3.3.13). Catalysed by 2-isopropylmalate synthase: SHALO_0985, SHALO_2201.
  alpha-Isopropylmalate => (2R,3S)-3-Isopropylmalate. (2R,3S)-3-Isopropylmalate <=> alpha-Isopropylmalate (R10170, EC 4.2.1.33). Catalysed by 3-isopropylmalate/(R)-2-methylmalate dehydratase large subunit: SHALO_0017, SHALO_2960; 3-isopropylmalate/(R)-2-methylmalate dehydratase small subunit: SHALO_0018, SHALO_1904.
  (2R,3S)-3-Isopropylmalate => 4-Methyl-2-oxopentanoate. (2R,3S)-3-Isopropylmalate + NAD+ <=> 4-Methyl-2-oxopentanoate + CO2 + NADH + H+ (R10052, EC 1.1.1.85). Catalysed by 3-isopropylmalate dehydrogenase: SHALO_1903.
  L-Aspartate <=> Oxaloacetate. L-Aspartate + 2-Oxoglutarate <=> Oxaloacetate + L-Glutamate (R00355, EC 2.6.1.1). Catalysed by aspartate aminotransferase: SHALO_1606.
  L-Aspartate => L-Asparagine. ATP + L-Aspartate + L-Glutamine + H2O <=> AMP + Diphosphate + L-Asparagine + L-Glutamate (R00578, EC 6.3.5.4). Catalysed by asparagine synthase (glutamine-hydrolysing): SHALO_2916.
  L-Glutamate => L-Glutamine. ATP + L-Glutamate + Ammonia <=> ADP + Orthophosphate + L-Glutamine (R00253, EC 6.3.1.2). Catalysed by glutamine synthetase: SHALO_2045.
  L-Glutamine => L-Glutamate. 2 L-Glutamate + NADP+ <=> L-Glutamine + 2-Oxoglutarate + NADPH + H+ (R00114, EC 1.4.1.13). Catalysed by glutamate synthase (NADPH) large chain: SHALO_0696; glutamate synthase (NADPH) small chain: SHALO_0697, SHALO_1291, SHALO_1605.
  Glycine <=> L-Serine. 5,10-Methylenetetrahydrofolate + Glycine + H2O <=> Tetrahydrofolate + L-Serine (R00945, EC 2.1.2.1). Catalysed by glycine hydroxymethyltransferase: SHALO_0745, SHALO_1065.
  L-Serine => Pyruvate. L-Serine <=> Pyruvate + Ammonia (R00220, EC 4.3.1.17, 4.3.1.19). Catalysed by L-serine dehydratase: SHALO_1134; threonine dehydratase: SHALO_1569.
  (S)-1-Pyrroline-5-carboxylate => L-Proline. L-Proline + NAD+ <=> (S)-1-Pyrroline-5-carboxylate + NADH + H+ (R01248, EC 1.5.1.2). Catalysed by pyrroline-5-carboxylate reductase: SHALO_2168.
  O-Phospho-L-serine => L-Cysteine. O-Phospho-L-serine + Hydrogen sulfide <=> L-Cysteine + Orthophosphate (R07274, EC 2.5.1.47). Catalysed by cysteine synthase: SHALO_1686.
  L-Histidinol => L-Histidine. L-Histidinol + 2 NAD+ + H2O <=> L-Histidine + 2 NADH + 2 H+ (R01158, EC 1.1.1.23). Catalysed by histidinol dehydrogenase: SHALO_1692.
  L-Leucine <=> 4-Methyl-2-oxopentanoate. L-Leucine + 2-Oxoglutarate <=> 4-Methyl-2-oxopentanoate + L-Glutamate (R01090, EC 2.6.1.42). Catalysed by branched-chain amino acid aminotransferase: SHALO_0225.

This pathway is Biosynthesis of amino acids - Sulfurospirillum halorespirans.
KEGG pathway shal01230
Class: Pathway map

This map presents a modular architecture of the biosynthesis pathways of twenty amino acids, which may be viewed as consisting of the core part and its extensions. The core part is the KEGG module for conversion of three-carbon compounds from glyceraldehyde-3P to pyruvate, together with the pathways around serine and glycine. This KEGG module is the most conserved one in the KEGG MODULE database and is found in almost all the completely sequenced genomes. The extensions are the pathways containing the reaction modules RM001, RM033, RM032, and RM002 for biosynthesis of branched-chain amino acids (left) and basic amino acids (bottom), and the pathways for biosynthesis of histidine and aromatic amino acids (top right). It is interesting to note that the so-called essential amino acids that cannot be synthesized in human and other organisms generally appear in these extensions. Furthermore, the bottom extension of basic amino acids appears to be most divergent containing multiple pathways for lysine biosynthesis and multiple gene sets for arginine biosynthesis.

Modules complete in this genome:
  Valine/isoleucine biosynthesis, pyruvate => valine / 2-oxobutanoate => isoleucine (M00019)
  Cysteine biosynthesis, serine => cysteine (M00021)
  Shikimate pathway, phosphoenolpyruvate + erythrose-4P => chorismate (M00022)
  Tryptophan biosynthesis, chorismate => tryptophan (M00023)
  Histidine biosynthesis, PRPP => histidine (M00026)
  Ornithine biosynthesis, glutamate => ornithine (M00028)
  Citrate cycle, first carbon oxidation, oxaloacetate => 2-oxoglutarate (M00010)
  Glycolysis, core module involving three-carbon compounds (M00002)
  PRPP biosynthesis, ribose-5P => PRPP (M00005)
  Pentose phosphate pathway, non-oxidative phase, fructose-6P => ribose-5P (M00007)
  Proline biosynthesis, glutamate => proline (M00015)
  Lysine biosynthesis, succinyl-DAP pathway, aspartate => lysine (M00016)
  Threonine biosynthesis, aspartate => homoserine => threonine (M00018)
  Isoleucine biosynthesis, threonine => 2-oxobutanoate => isoleucine (M00570)
  Leucine biosynthesis, 2-oxoisovalerate => 2-oxoisocaproate (M00432)
  Arginine biosynthesis, ornithine => arginine (M00844)
